blankName (saracardoso/Metabolic_Models): Sphingolipid metabolism
Organism: Homo sapiens
120 reactions and 134 genes.

- H+ + palmitoyl-CoA + serine → 3-dehydrosphinganine + CO2 + CoA in the cytosol. MAR00738 (EC 2.3.1.50), encoded by SPTLC1 and SPTLC2 and SPTLC3. PMID 17023427, 9363775, 17331073, 11242114, 10722674, 12704216, 1317856.
- 3-dehydrosphinganine + H+ + NADPH → NADP+ + sphinganine in the cytosol. MAR00741 (EC 1.1.1.102), encoded by KDSR. PMID 15328338, 1317856.
- ATP + sphinganine → ADP + H+ + sphinganine-1-phosphate in the cytosol. MAR00744 (EC 2.7.1.91), encoded by SPHK2 or DBP or SPHK1. PMID 10947957, 10751414, 10802064, 11410609, 2061324. Closed in the default model.
- H2O + sphinganine-1-phosphate → Pi + sphinganine in the cytosol. MAR00746 (EC 3.1.3.4), encoded by PLPP1 or LPIN2 or LPIN3 or LPIN1 or PLPP2 or PLPP3. PMID 12411432, 12815058, 7575445.
- sphinganine + acyl-CoA pool → CoA + dihydroceramide pool + H+ in the cytosol. MAR00750 (EC 2.3.1.24), encoded by CERS4 or CERS5 or CERS2 or CERS3 or CERS6 or CERS1. PMID 16793762, 16100120, 18165233, 1317856, 9655376.
- dihydroceramide pool + H2O ⇌ sphinganine + fatty acid pool in the cytosol. MAR00753 (EC 3.5.1.23), encoded by ACER3 or ASAH1 or ACER1 or ACER2 or ASAH2. PMID 12133002, 4475632, 5810070.
- dihydroceramide pool + H+ + NADPH + O2 → ceramide pool + 2 H2O + NADP+ in the cytosol. MAR00754 (EC 1.14.-.-), encoded by DEGS1 or DEGS2. PMID 11937514, 9188692, 16137923, 9312549, 9677340, 8449895, 10880336, 10722759, 11937514, 8449895, 11937514, 10722759, 11937514, 8449895, 10880336, 10722759, 10880336.
- ceramide pool + PC-LD pool → 1,2-diacylglycerol-LD-PC pool + SM pool in the cytosol. MAR00736 (EC 2.7.8.27), encoded by SGMS2 or SGMS1. PMID 17449912, 14685263, 19233134, 4339164, 4817756, 17982138. Closed in the default model.
- H2O + SM pool → ceramide pool + H+ + phosphocholine in the cytosol. MAR00795 (EC 3.1.4.12), encoded by SMPD3 or SMPD2 or SMPD4 or SMPD1 or ENPP7. PMID 10823942, 12885774, 37279.
- ceramide pool + CoA + H+ → sphingosine + acyl-CoA pool in the cytosol. MAR00758 (EC 2.3.1.24), encoded by CERS4 or CERS5 or CERS2 or CERS3 or CERS6 or CERS1. PMID 17713573, 1317856, 9655376.
- ATP + sphingosine → ADP + H+ + sphingosine-1-phosphate in the cytosol. MAR00773 (EC 2.7.1.91), encoded by SPHK2 or DBP or SPHK1. PMID 10947957, 10751414, 10802064, 11410609, 2061324. Closed in the default model.
- H2O + sphingosine-1-phosphate → Pi + sphingosine in the cytosol. MAR00775 (EC 3.1.3.4), encoded by PLPP1 or LPIN2 or LPIN3 or LPIN1 or PLPP2 or PLPP3. PMID 9705349.
- sphingosine-1-phosphate → ethanolamine-phosphate + hexadecenal in the cytosol. MAR00779 (EC 4.1.2.27), encoded by SGPL1. PMID 18558101, 11018465, 2061324, 5432798.
- ethanolamine-phosphate + hexadecanal → sphinganine-1-phosphate in the cytosol. MAR00748 (EC 4.1.2.27), encoded by SGPL1. PMID 8558101, 11018465, 2061324, 5432798.
- H+ + hexadecenal + NADPH → hexadecanal + NADP+ in the cytosol. MAR00781 (EC 1.3.1.27), no gene assigned.
- ATP + ceramide pool → ADP + ceramide-1P pool + H+ in the cytosol. MAR00760 (EC 2.7.1.138), encoded by CERK. PMID 11956206.
- ceramide-1P pool + H2O → ceramide pool + Pi in the cytosol. MAR00767 (EC 3.1.3.4), encoded by PLPP1 or LPIN2 or PLPPR2 or PLPPR4 or PLPPR3 or LPIN3 or LPIN1 or PLPP2 or PLPP5 or PLPP3 or PLPP4. PMID 8403799.
- ceramide pool + UDP-glucose → glucosylceramide pool + H+ + UDP in the cytosol. MAR00761 (EC 2.4.1.80), encoded by UGCG. PMID 10856719.
- glucosylceramide pool + H2O → ceramide pool + glucose in the cytosol. MAR00762 (EC 3.2.1.45), encoded by GBA2 or GBA1 or GBA3. PMID 12133002, 4475632, 5810070.
- ceramide pool [extracellular] ⇌ ceramide pool [cytosol]. Ceramide Diffusion, no gene assigned.
- H2O + SM pool → sphingosylphosphorylcholine + fatty acid pool in the cytosol. MAR08245, no gene assigned.
- H2O + sphingosylphosphorylcholine → H+ + phosphocholine + sphingosine in the cytosol. MAR08246 (EC 3.1.4.12), encoded by SMPD3 or SMPD2 or SMPD4 or SMPD1 or ENPP7.
- dihydroceramide pool + NADP+ → ceramide pool + H+ + NADPH in the cytosol. MAR08219, encoded by DEGS1 or DEGS2.
- dihydroceramide pool + FAD → ceramide pool + FADH2 in the cytosol. MAR08220, encoded by DEGS1 or DEGS2.
- dihydroceramide pool + H+ + NADH + O2 → ceramide pool + 2 H2O + NAD+ in the cytosol. RE2675C, no gene assigned. PMID 10722759, 10880336, 11937514, 8449895. Closed in the default model.
- CDP-choline + ceramide pool ⇌ CMP + H+ + SM pool in the endoplasmic reticulum. MAR00763 (EC 2.7.8.3), no gene assigned. PMID 10856719, 13610834.
- H2O + sphingosine-1-phosphate → Pi + sphingosine in the extracellular. MAR00783 (EC 3.1.3.4), encoded by PLPP1 or PLPP2 or PLPP3. PMID 9705349.
- glucosylceramide pool + UDP-galactose → H+ + LacCer pool + UDP in the Golgi apparatus. MAR08147 (EC 2.4.1.-), encoded by B3GNT3. Closed in the default model.
- LacCer pool + UDP-galactose → globotriaosylceramide + H+ + UDP in the Golgi apparatus. MAR08148 (EC 2.4.1.228), encoded by A4GALT.
- globotriaosylceramide + UDP-N-acetyl-D-galactosamine → globoside + H+ + UDP in the Golgi apparatus. MAR08149 (EC 2.4.1.79), encoded by B3GALNT1.
- globoside + UDP-galactose → galactosylgloboside + H+ + UDP in the Golgi apparatus. MAR08150 (EC 2.4.1.-), encoded by B3GALT5.
- galactosylgloboside + UDP-N-acetylglucosamine → glcnac-gal-globoside + H+ + UDP in the Golgi apparatus. MAR08151 (EC 2.4.1.-), encoded by B3GNT3. Closed in the default model.
- glcnac-gal-globoside + UDP-galactose → gal-glcnac-gal-globoside + H+ + UDP in the Golgi apparatus. MAR08152 (EC 2.4.1.-), encoded by B3GNT3. Closed in the default model.
- CMP-N-acetylneuraminate + galactosylgloboside → CMP + H+ + sialyl-galactosylgloboside in the Golgi apparatus. MAR08155 (EC 2.4.99.4), encoded by ST3GAL1 or ST3GAL4 or ST3GAL2.
- CMP-N-acetylneuraminate + sialyl-galactosylgloboside → CMP + H+ + sialyl(1,3)-sialyl(2,6)-galactosylgloboside in the Golgi apparatus. MAR08156 (EC 2.4.99.-), encoded by ST6GALNAC2. Closed in the default model.
- CMP-N-acetylneuraminate + sialyl-galactosylgloboside → CMP + H+ + sialyl(2,3)-sialyl(2,6)-galactosylgloboside in the Golgi apparatus. MAR08159 (EC 2.4.99.-), encoded by ST6GALNAC2. Closed in the default model.
- CMP-N-acetylneuraminate + sialyl-galactosylgloboside → CMP + disialylgalactosylgloboside + H+ in the Golgi apparatus. MAR08162 (EC 2.4.99.8), encoded by ST8SIA1.
- galactosylgloboside + GDP-L-fucose → fucosyl-galactosylgloboside + GDP + H+ in the Golgi apparatus. MAR08221 (EC 2.4.1.69), encoded by FUT1 or FUT2. Closed in the default model.
- globoside + N-acetylgalactosamine → beta-GalNAc-globoside + H2O in the Golgi apparatus. MAR08194 (EC 2.4.1.-), encoded by B3GNT3. Closed in the default model.
- globoside + UDP-N-acetyl-D-galactosamine → alpha-GalNAc-globoside + H+ + UDP in the Golgi apparatus. MAR08198 (EC 2.4.1.88), encoded by GBGT1.
- globotriaosylceramide + UDP-galactose → galthcrm heparan sulfate + H+ + UDP in the Golgi apparatus. MAR08249 (EC 2.4.1.-), encoded by B3GNT3. Closed in the default model.
- galthcrm heparan sulfate + UDP-galactose → galgalthcrm heparan sulfate + H+ + UDP in the Golgi apparatus. MAR08250 (EC 2.4.1.-), encoded by B3GNT3. Closed in the default model.
- galgalthcrm heparan sulfate + UDP-galactose → galgalgalthcrm heparan sulfate + H+ + UDP in the Golgi apparatus. MAR08251 (EC 2.4.1.-), encoded by B3GNT3. Closed in the default model.
- LacCer pool + UDP-N-acetyl-D-galactosamine → GA2 + H+ + UDP in the Golgi apparatus. MAR08165 (EC 2.4.1.92), encoded by B4GALNT1. Closed in the default model.
- GA2 + UDP-galactose → GA1 + H+ + UDP in the Golgi apparatus. MAR08166 (EC 2.4.1.62), encoded by B3GALT4.
- CMP-N-acetylneuraminate + GA1 → CMP + GM1b + H+ in the Golgi apparatus. MAR08167 (EC 2.4.99.4), encoded by ST3GAL1 or ST3GAL4 or ST3GAL2.
- CMP-N-acetylneuraminate + GM1b → CMP + GD1alpha + H+ in the Golgi apparatus. MAR08168 (EC 2.4.99.-, 2.4.99.7), encoded by ST6GALNAC5 or ST6GALNAC4 or ST6GALNAC6 or ST6GALNAC3. Closed in the default model.
- CMP-N-acetylneuraminate + GD1alpha → CMP + GT1aalpha + H+ in the Golgi apparatus. MAR08169 (EC 2.4.99.-), encoded by ST6GALNAC2. Closed in the default model.
- CMP-N-acetylneuraminate + GT1aalpha → CMP + GQ1balpha + H+ in the Golgi apparatus. MAR08170 (EC 2.4.99.-), encoded by ST6GALNAC2.
- CMP-N-acetylneuraminate + GM1b → CMP + GD1c + H+ in the Golgi apparatus. MAR08171 (EC 2.4.99.-), encoded by ST8SIA5. PMID 9199191.
- CMP-N-acetylneuraminate + GA2 → CMP + GM2alpha + H+ in the Golgi apparatus. MAR08172 (EC 2.4.99.-), encoded by ST6GALNAC2. Closed in the default model.
- GM2alpha + UDP-galactose → GM1alpha + H+ + UDP in the Golgi apparatus. MAR08173 (EC 2.4.1.-), encoded by B3GNT3. Closed in the default model.
- CMP-N-acetylneuraminate + GM1alpha → CMP + GD1beta + H+ in the Golgi apparatus. MAR08174 (EC 2.4.99.-), encoded by ST6GALNAC2. Closed in the default model.
- CMP-N-acetylneuraminate + LacCer pool → CMP + GM3 + H+ in the Golgi apparatus. MAR08184 (EC 2.4.99.9), encoded by ST3GAL5.
- CMP-N-acetylneuraminate + GM3 → CMP + GD3 + H+ in the Golgi apparatus. MAR08179, encoded by ST8SIA1.
- CMP-N-acetylneuraminate + GD3 → CMP + GT3 + H+ in the Golgi apparatus. MAR08180 (EC 2.4.99.-), encoded by ST8SIA5. PMID 9199191. Closed in the default model.
- GT3 + UDP-N-acetyl-D-galactosamine → GT2 + H+ + UDP in the Golgi apparatus. MAR08192 (EC 2.4.1.92), encoded by B4GALNT1. Closed in the default model.
- GT2 + UDP-galactose → GT1c + H+ + UDP in the Golgi apparatus. MAR08187 (EC 2.4.1.62), encoded by B3GALT4. Closed in the default model.
- CMP-N-acetylneuraminate + GT1c → CMP + GQ1c + H+ in the Golgi apparatus. MAR08176 (EC 2.4.99.-), encoded by ST6GALNAC2. Closed in the default model.
- CMP-N-acetylneuraminate + GQ1c → CMP + GP1c + H+ in the Golgi apparatus. MAR08177 (EC 2.4.99.-), encoded by ST8SIA5. PMID 1606358. Closed in the default model.
- CMP-N-acetylneuraminate + GQ1c → CMP + GP1calpha + H+ in the Golgi apparatus. MAR08183 (EC 2.4.99.-), encoded by ST8SIA5. Closed in the default model.
- acetyl-CoA + GT3 → 9-O-acetylated-GT3 + CoA in the Golgi apparatus. MAR08228, encoded by SLC33A1. Closed in the default model.
- GD3 + UDP-N-acetyl-D-galactosamine → GD2 + H+ + UDP in the Golgi apparatus. MAR08191 (EC 2.4.1.92), encoded by B4GALNT1.
- GD2 + UDP-galactose → GD1b + H+ + UDP in the Golgi apparatus. MAR08186 (EC 2.4.1.62), encoded by B3GALT4.
- CMP-N-acetylneuraminate + GD1b → CMP + GT1b + H+ in the Golgi apparatus. MAR08189 (EC 2.4.99.4), encoded by ST3GAL1 or ST3GAL4 or ST3GAL2.
- CMP-N-acetylneuraminate + GT1b → CMP + GQ1balpha + H+ in the Golgi apparatus. MAR08178 (EC 2.4.99.-), encoded by ST6GALNAC6.
- CMP-N-acetylneuraminate + GT1b → CMP + GQ1b + H+ in the Golgi apparatus. MAR08181 (EC 2.4.99.-), encoded by ST8SIA5. PMID 9199191. Closed in the default model.
- acetyl-CoA + GD3 → 9-O-acetylated-GD3 + CoA in the Golgi apparatus. MAR08226, encoded by SLC33A1. Closed in the default model.
- GM3 + UDP-N-acetyl-D-galactosamine → GM2 + H+ + UDP in the Golgi apparatus. MAR08190 (EC 2.4.1.92), encoded by B4GALNT1. Closed in the default model.
- GM2 + UDP-galactose → GM1 + H+ + UDP in the Golgi apparatus. MAR08185 (EC 2.4.1.62), encoded by B3GALT4.
- CMP-N-acetylneuraminate + GM1 → CMP + GD1a + H+ in the Golgi apparatus. MAR08188 (EC 2.4.99.4), encoded by ST3GAL1 or ST3GAL4 or ST3GAL2.
- CMP-N-acetylneuraminate + GD1a → CMP + GT1aalpha + H+ in the Golgi apparatus. MAR08175 (EC 2.4.99.-), encoded by ST6GALNAC6.
- CMP-N-acetylneuraminate + GD1a → CMP + GT1a + H+ in the Golgi apparatus. MAR08182 (EC 2.4.99.-), encoded by ST8SIA5. PMID 9199191. Closed in the default model.
- beta-GalNAc-globoside + H+ + UDP → globoside + UDP-N-acetyl-D-galactosamine in the lysosome. MAR08197, no gene assigned. Closed in the default model.
- alpha-GalNAc-globoside + H+ + UDP → globoside + UDP-N-acetyl-D-galactosamine in the lysosome. MAR08201 (EC 3.2.1.49), encoded by NAGA.
- H2O + LacCer pool → galactose + glucosylceramide pool in the lysosome. MAR00786 (EC 3.2.1.23), encoded by LCT and GLB1L and GLB1 and TMPPE. Closed in the default model.
- D-galactosyl-N-acylsphingosine + PAPS → H+ + PAP + sulfatide galactocerebroside in the Golgi apparatus. MAR08206 (EC 2.8.2.11), encoded by GAL3ST1.
- H2O + sulfatide galactocerebroside → D-galactosyl-N-acylsphingosine + H+ + sulfate in the lysosome. MAR08209, encoded by ARSA.
- D-galactosyl-N-acylsphingosine + H2O → ceramide pool + galactose in the lysosome. MAR08210 (EC 3.2.1.46), encoded by GALC.
- ceramide pool + H2O → sphingosine + fatty acid pool in the lysosome. MAR08211, encoded by ASAH1.
- digalactosylceramide + PAPS → digalactosylceramidesulfate + H+ + PAP in the Golgi apparatus. MAR08212 (EC 2.8.2.11), encoded by GAL3ST1. Closed in the default model.
- digalactosylceramide + H2O → D-galactosyl-N-acylsphingosine + galactose in the lysosome. MAR08217 (EC 3.2.1.22), encoded by GLA.
- acetyl-CoA + GD3 → 9-O-acetylated-GD3 + CoA in the cytosol. MAR08224, encoded by SLC33A1.
- acetyl-CoA + GT3 → 9-O-acetylated-GT3 + CoA in the cytosol. MAR08227, encoded by SLC33A1. Closed in the default model.
- H2O + sphinganine-1-phosphate → Pi + sphinganine in the endoplasmic reticulum. MAR08233 (EC 3.1.3.-), encoded by SGPP1.
- H2O + sphingosine-1-phosphate → Pi + sphingosine in the endoplasmic reticulum. MAR08235 (EC 3.1.3.-), encoded by SGPP1.
- H2O + sphingosine-1-phosphate → ethanolamine-phosphate + H+ + palmitate in the endoplasmic reticulum. MAR08238 (EC 4.1.2.27), encoded by SGPL1.
- ceramide pool + UDP-glucose → glucosylceramide pool + H+ + UDP in the endoplasmic reticulum. MAR08248 (EC 2.4.1.80), encoded by UGCG.
- glucosylceramide pool + UDP-galactose → H+ + LacCer pool + UDP in the endoplasmic reticulum. MAR00765 (EC 2.4.1.-), encoded by GLT8D1 or B4GALT7 or PIGV or PIGB or POMGNT1 or B4GALT1 or UGGT2 or GALNTL5 or GALNT7 or B4GALT2 or A4GNT or B4GALT6 or PIGZ or GLT8D2 or B4GALT4 or GCNT7 or STT3A or UGGT1 or B4GALNT3 or PIGM or OGT or GBGT1 or B3GNT7 or B4GALT5 or B4GALT3 or B3GALT2 or B3GALNT2 or POGLUT1 or STT3B or B4GALNT2 or MGAT5B or B3GNT2 or B3GALT1 or FUT9 or POFUT3 or QTGAL or B3GNT4 or B3GNT5 or B3GNT8 or B3GNT3 or FUT7 or B4GALNT4 or B3GALT5 or B3GLCT or ALG1L1P or FUT4 or POFUT4 or B3GNT6 or GLT6D1 or MGAT4D or B3GNT9 or ALG1L2. PMID 10856719.
- UDP-N-acetyl-D-galactosamine + Galactosyl Glucosyl Ceramide → GA2 + H+ + UDP in the Golgi apparatus. Beta-1, 4 N-Acetylgalactosaminyltransferase (EC 2.4.1.92), encoded by B4GALNT1. PMID 1601877, 8702839.
- H2O + Ganglioside Gm1 → galactose + GM2 in the lysosome. Beta-Galactosidase, Lysosomal, encoded by CTSA or GALNS or GLB1 or GM2A or PSAP or NEU1. Closed in the default model.
- GM2 + H2O → GM3 + N-acetylgalactosamine in the lysosome. Hexosaminidase A, Lysosomal, encoded by HEXB and GM2A and HEXA.
- GM3 + H2O → N-acetylneuraminate + Galactosyl Glucosyl Ceramide in the lysosome. Sialidase, Lysosomal (Neu1), encoded by CTSA and GALNS and GLB1 and NEU1.
- H2O + GA1 → galactose + GA2 in the lysosome. Beta-Galactosidase, Lysosomal, encoded by CTSA or GALNS or GLB1 or GM2A or PSAP or NEU1.
- H2O + GA2 → N-acetylgalactosamine + Galactosyl Glucosyl Ceramide in the lysosome. Hexosaminidase A;Lysosomal Or Hexosaminidase B;Lysosomal, encoded by (HEXB and GM2A and HEXA) or (HEXB and GM2A).
- H2O + GD1b → galactose + GD2 in the lysosome. Beta-Galactosidase, Lysosomal, encoded by GLB1.
- H2O + GD2 → N-acetylgalactosamine + GD3 in the lysosome. Hexosaminidase A, Lysosomal, encoded by HEXB and HEXA.
- globotriaosylceramide + H2O → galactose + Galactosyl Glucosyl Ceramide in the lysosome. Alpha-Galactosidase, Lysosomal, encoded by GLA and PSAP.
- GD1a + H2O → N-acetylneuraminate + Ganglioside Gm1 in the cytosol. Sialidase, Cytosol (Neu2), encoded by NEU2. Closed in the default model.
- H2O + Ganglioside Gm1 → GA1 + N-acetylneuraminate in the cytosol. Sialidase, Cytosol (Neu2), encoded by NEU2.
- GD1b + H2O → N-acetylneuraminate + Ganglioside Gm1 in the cytosol. Sialidase, Cytosol (Neu2), encoded by NEU2.
- GD1c + H2O → N-acetylneuraminate + GM1b in the extracellular. Sialidase, Plasma Membrane (Neu3), no gene assigned.
- H2O + GM1b → N-acetylneuraminate + GA1 in the extracellular. Sialidase, Plasma Membrane (Neu3), encoded by NEU3.
- H2O + GD1a → N-acetylneuraminate + Ganglioside Gm1 in the extracellular. Sialidase, Plasma Membrane (Neu3), encoded by NEU3.
- GQ1b + H2O → N-acetylneuraminate + GT1b in the extracellular. Sialidase, Plasma Membrane (Neu3), encoded by NEU3.
- H2O + GT1b → N-acetylneuraminate + GD1b in the extracellular. Sialidase, Plasma Membrane (Neu3), encoded by NEU3.
- H2O + GD1b → N-acetylneuraminate + Ganglioside Gm1 in the extracellular. Sialidase, Plasma Membrane (Neu3), encoded by NEU3.
- H2O + GD2 → GM2 + N-acetylneuraminate in the extracellular. Sialidase, Plasma Membrane (Neu3), encoded by NEU3.
- H2O + GM2 → N-acetylgalactosamine + GM3 in the extracellular. Hexosaminidase A, Plasma Membrane, encoded by HEXB and GM2A and HEXA.
- H2O + GM3 → N-acetylneuraminate + Galactosyl Glucosyl Ceramide in the extracellular. Sialidase, Plasma Membrane (Neu3), encoded by NEU3.
- H2O + Galactosyl Glucosyl Ceramide → galactose + glucosylceramide pool in the extracellular. Beta-Galactosidase, Plasma Membrane, encoded by GLB1.
- galactose + glucosylceramide pool → H2O + LacCer pool in the extracellular. MAR00766 (EC 3.2.1.23), encoded by LCT or GLB1L or GLB1. PMID 12133002, 4475632, 5810070. Closed in the default model.
- glucosylceramide pool + H2O → glucose + ceramide pool in the extracellular. Beta-Glucosidase, Plasma Membrane (Gba2), encoded by GBA2.
- PC-LD pool + ceramide pool → SM pool + 1,2-diacylglycerol-LD-PC pool in the extracellular. Sphingomyelin Synthase 2, encoded by SGMS2. Closed in the default model.
- GM3 + CMP-N-acetylneuraminate → CMP + H+ + GD3 in the extracellular. Alpha-N-Acetylneuraminate Alpha-2, 8-Sialyltransferase, encoded by ST8SIA4.
- H2O + GD3 → N-acetylneuraminate + GM3 in the extracellular. Sialidase, Plasma Membrane (Neu3), encoded by NEU3.
- ceramide pool + PC-LD pool → SM pool + 1,2-diacylglycerol-LD-PC pool in the Golgi apparatus. MAR00735 (EC 2.7.8.27), encoded by SGMS2 or SGMS1. PMID 17449912, 14976195, 14685263, 4339164, 4817756.
- H2O + SM pool → ceramide pool + H+ + phosphocholine in the Golgi apparatus. MAR08242 (EC 3.1.4.12), encoded by SMPD3.
- ceramide pool + PC-LD pool → SM pool + 1,2-diacylglycerol-LD-PC pool in the nucleus. Sphingomyelin Synthase, no gene assigned.
- H2O + SM pool → H+ + ceramide pool + phosphocholine in the nucleus. Neutral Sphingomyelinase, encoded by SMPD3.